model_updatedBiggDatabase (BioSystemsUM/bit-analysis): Reactions with no subsystem (part 3 of 6)
Organism: an organism or community that the file does not name
795 reactions and 373 genes.

257. gdp c+h c+pep c→gtp c+pyr c, EC 2.7.1.40
   gdp c GDP C10H12N5O11P2 + h c H+ + pep c Phosphoenolpyruvate -> pyr c Pyruvate + gtp c GTP C10H12N5O14P3  (cytosol)
   Genes: WP_004088137

258. h2o c+pyr c+q8 c→ac c+co2 c+q8h2 c
   pyr c Pyruvate + q8 c Ubiquinone-8 + h2o c H2O H2O -> ac c Acetate + co2 c CO2 CO2 + q8h2 c Ubiquinol-8  (cytosol)
   Genes: WP_004572809

259. micit c⇌pyr c+succ c, EC 4.1.3.30
   micit c Methylisocitrate <-> succ c Succinate + pyr c Pyruvate  (cytosol)
   Genes: WP_004087205

260. akg c+ala L c⇌glu L c+pyr c, EC 2.6.1.2
   akg c 2-Oxoglutarate + ala L c L-Alanine <-> glu L c L-Glutamate + pyr c Pyruvate  (cytosol)
   Genes: WP_004088476 or WP_004090963

261. atp c+glu L c+nh4 c→adp c+gln L c+h c+pi c, EC 6.3.1.2
   glu L c L-Glutamate + atp c ATP C10H12N5O13P3 + nh4 c Ammonium -> pi c Phosphate + adp c ADP C10H12N5O10P2 + h c H+ + gln L c L-Glutamine  (cytosol)
   Genes: WP_004572827

262. gln L c+h2o c→glu L c+nh4 c, EC 1.4.1.13, 1.4.7.1, 6.3.5.2, 6.3.5.5, 6.3.5.4, 3.5.1.38, 3.5.1.2, 4.3.3.6, 6.3.4.2
   h2o c H2O H2O + gln L c L-Glutamine -> glu L c L-Glutamate + nh4 c Ammonium  (cytosol)
   Genes: WP_011097527 or WP_011098135

263. atp c+dhpt c+glu L c→adp c+dhf c+h c+pi c, EC 6.3.2.17, 6.3.2.12
   dhpt c Dihydropteroate + glu L c L-Glutamate + atp c ATP C10H12N5O13P3 -> pi c Phosphate + adp c ADP C10H12N5O10P2 + h c H+ + dhf c 7,8-Dihydrofolate  (cytosol)
   Genes: WP_004572854

264. akg c+gln L c+h c+nadph c→2.0glu L c+nadp c, EC 1.4.1.13
   akg c 2-Oxoglutarate + h c H+ + nadph c Nicotinamide adenine dinucleotide phosphate - reduced + gln L c L-Glutamine -> 2 glu L c L-Glutamate + nadp c Nicotinamide adenine dinucleotide phosphate  (cytosol)
   Genes: WP_004087485 and WP_011098354

265. glu L c+ohpb c⇌akg c+phthr c, EC 2.6.1.52
   glu L c L-Glutamate + ohpb c 2-Oxo-3-hydroxy-4-phosphobutanoate <-> akg c 2-Oxoglutarate + phthr c O-Phospho-4-hydroxy-L-threonine  (cytosol)
   Genes: WP_011098070

266. akg c+sucorn c→glu L c+sucgsa c, EC 2.6.1.81
   akg c 2-Oxoglutarate + sucorn c N2-Succinyl-L-ornithine -> glu L c L-Glutamate + sucgsa c N2-Succinyl-L-glutamate 5-semialdehyde  (cytosol)
   Genes: WP_004089174

267. akg c+leu L c⇌4mop c+glu L c, EC 2.6.1.6, 2.6.1.42, 2.6.1.67
   akg c 2-Oxoglutarate + leu L c L-Leucine <-> glu L c L-Glutamate + 4mop c 4-Methyl-2-oxopentanoate  (cytosol)
   Genes: WP_011097801

268. 4mop c+glu L c→akg c+leu L c, EC 2.6.1.6, 2.6.1.42, 2.6.1.67
   glu L c L-Glutamate + 4mop c 4-Methyl-2-oxopentanoate -> akg c 2-Oxoglutarate + leu L c L-Leucine  (cytosol)
   Genes: WP_011097801 or WP_004085070

269. 4abut c+akg c→glu L c+sucsal c, EC 2.6.1.19
   4abut c 4-Aminobutanoate + akg c 2-Oxoglutarate -> sucsal c Succinic semialdehyde + glu L c L-Glutamate  (cytosol)
   Genes: WP_004089174 or WP_012382421

270. acorn c+akg c⇌acg5sa c+glu L c, EC 2.6.1.11
   akg c 2-Oxoglutarate + acorn c N2-Acetyl-L-ornithine <-> glu L c L-Glutamate + acg5sa c N-Acetyl-L-glutamate 5-semialdehyde  (cytosol)
   Genes: WP_004089174

271. akg c+cys L c⇌glu L c+mercppyr c, EC 2.6.1.1, 2.6.1.3
   akg c 2-Oxoglutarate + cys L c L-Cysteine <-> glu L c L-Glutamate + mercppyr c Mercaptopyruvate  (cytosol)
   Genes: WP_004088476

272. akg c+trp L c⇌glu L c+indpyr c, EC 2.6.1.27
   akg c 2-Oxoglutarate + trp L c L-Tryptophan <-> indpyr c Indolepyruvate C11H8NO3 + glu L c L-Glutamate  (cytosol)
   Genes: WP_004085070

273. akg c+sl26da c⇌glu L c+sl2a6o c, EC 2.6.1.17
   akg c 2-Oxoglutarate + sl26da c N-Succinyl-LL-2,6-diaminoheptanedioate <-> glu L c L-Glutamate + sl2a6o c N-Succinyl-2-L-amino-6-oxoheptanedioate  (cytosol)
   Genes: WP_004089174

274. atp c+glu L c→adp c+glu5p c, EC 2.7.2.11
   glu L c L-Glutamate + atp c ATP C10H12N5O13P3 -> adp c ADP C10H12N5O10P2 + glu5p c L-Glutamate 5-phosphate  (cytosol)
   Genes: WP_011097579

275. glu5p c+h c+nadph c→glu5sa c+nadp c+pi c, EC 1.2.1.41
   glu5p c L-Glutamate 5-phosphate + h c H+ + nadph c Nicotinamide adenine dinucleotide phosphate - reduced -> pi c Phosphate + nadp c Nicotinamide adenine dinucleotide phosphate + glu5sa c L-Glutamate 5-semialdehyde  (cytosol)
   Genes: WP_004087888

276. 3ohexACP c+h c+nadph c⇌3hhexACP c+nadp c, EC 1.1.1.100, 2.3.1.86, 2.3.1.85
   3ohexACP c 3-Oxohexanoyl-[acyl-carrier protein] + h c H+ + nadph c Nicotinamide adenine dinucleotide phosphate - reduced <-> nadp c Nicotinamide adenine dinucleotide phosphate + 3hhexACP c (R)-3-Hydroxyhexanoyl-[acyl-carrier protein]  (cytosol)
   Genes: WP_004087583 or WP_012382419 or WP_004083473 or WP_004089628 or WP_004089106 or WP_004085289

277. 3hhexACP c→h2o c+thex2eACP c, EC 2.3.1.86, 2.3.1.85, 4.2.1.59, 4.2.1.58
   3hhexACP c (R)-3-Hydroxyhexanoyl-[acyl-carrier protein] -> h2o c H2O H2O + thex2eACP c Trans-Hex-2-enoyl-[acyl-carrier protein]  (cytosol)
   Genes: WP_004088753 or WP_004089335

278. mal L c+nadp c→co2 c+nadph c+pyr c, EC 1.1.1.40
   nadp c Nicotinamide adenine dinucleotide phosphate + mal L c L-Malate -> nadph c Nicotinamide adenine dinucleotide phosphate - reduced + co2 c CO2 CO2 + pyr c Pyruvate  (cytosol)
   Genes: WP_004087913

279. amet c+nadph c+2dmmq7 c→ahcys c+nadp c+mql7 c
   nadph c Nicotinamide adenine dinucleotide phosphate - reduced + 2dmmq7 c 2 Demethylmenaquinone 7 C45H62O2 + amet c S-Adenosyl-L-methionine -> ahcys c S-Adenosyl-L-homocysteine + nadp c Nicotinamide adenine dinucleotide phosphate + mql7_c_Menaquinol 7 C46H66O2  (cytosol)
   Genes: WP_004089034

280. nadph c+2.0no c+2.0o2 c→h c+nadp c+2.0no3 c, EC 1.14.12.17
   nadph c Nicotinamide adenine dinucleotide phosphate - reduced + 2 no c Nitric oxide + 2 o2 c O2 O2 -> h c H+ + nadp c Nicotinamide adenine dinucleotide phosphate + 2 no3 c Nitrate  (cytosol)
   Genes: WP_004087135

281. dgdp c+h c+pep c→dgtp c+pyr c, EC 2.7.1.40
   h c H+ + dgdp c DGDP C10H12N5O10P2 + pep c Phosphoenolpyruvate -> dgtp c DGTP C10H12N5O13P3 + pyr c Pyruvate  (cytosol)
   Genes: WP_004088137

282. atp c+dgdp c⇌adp c+dgtp c, EC 2.7.4.6
   dgdp c DGDP C10H12N5O10P2 + atp c ATP C10H12N5O13P3 <-> adp c ADP C10H12N5O10P2 + dgtp c DGTP C10H12N5O13P3  (cytosol)
   Genes: WP_004083578 or WP_004087997

283. dgtp c+h2o c→dgmp c+h c+ppi c, EC 3.6.1.9, 3.6.1.19
   dgtp c DGTP C10H12N5O13P3 + h2o c H2O H2O -> h c H+ + ppi c Diphosphate + dgmp c DGMP C10H12N5O7P  (cytosol)
   Genes: WP_011097520

284. atp c+dgmp c⇌adp c+dgdp c, EC 2.7.4.8, 2.7.4.12, 2.7.4.13
   dgmp c DGMP C10H12N5O7P + atp c ATP C10H12N5O13P3 <-> adp c ADP C10H12N5O10P2 + dgdp c DGDP C10H12N5O10P2  (cytosol)
   Genes: WP_004089000

285. dgmp c+h2o c→dgsn c+pi c, EC 3.1.3.5, 3.1.3.89
   dgmp c DGMP C10H12N5O7P + h2o c H2O H2O -> pi c Phosphate + dgsn c Deoxyguanosine  (cytosol)
   Genes: WP_004084374

286. nad c+quin c⇌3dhq c+2.0h c+nadh c, EC 1.1.1.282, 1.1.1.24
   quin c Quinate + nad c Nicotinamide adenine dinucleotide <-> 2 h c H+ + nadh c Nicotinamide adenine dinucleotide - reduced + 3dhq c 3-Dehydroquinate  (cytosol)
   Genes: WP_004088679

287. 17.0h c+6.0malcoa c+12.0nadph c+ivcoa c→6.0co2 c+7.0coa c+5.0h2o c+12.0nadp c+fa11 c, EC 2.3.1.41
   17 h c H+ + 12 nadph c Nicotinamide adenine dinucleotide phosphate - reduced + ivcoa c Isovaleryl-CoA + 6 malcoa c Malonyl CoA C24H33N7O19P3S -> 6 co2 c CO2 CO2 + 12 nadp c Nicotinamide adenine dinucleotide phosphate + fa11 c Fatty acid (Iso-C17:0) + 5 h2o c H2O H2O + 7 coa c Coenzyme A  (cytosol)
   Genes: WP_014607396 and WP_012382419 and WP_004083473 and WP_004089628 and WP_004089106 and WP_004085289 and WP_011097914 and WP_011098136 and WP_004089335

288. akg c+coa c+nad c→co2 c+nadh c+succoa c, EC 2.3.1.61, 1.2.4.2, 1.2.1.52, 1.8.1.4
   akg c 2-Oxoglutarate + nad c Nicotinamide adenine dinucleotide + coa c Coenzyme A -> nadh c Nicotinamide adenine dinucleotide - reduced + co2 c CO2 CO2 + succoa c Succinyl-CoA  (cytosol)
   Genes: WP_004087876 and WP_004088198 and WP_004087874 and WP_011097772

289. nad c+tartr M c⇌h c+nadh c+oxglyc c, EC 1.1.1.93
   tartr__M_c_Meso Tartaric acid C4H4O6 + nad c Nicotinamide adenine dinucleotide <-> h c H+ + nadh c Nicotinamide adenine dinucleotide - reduced + oxglyc_c_Oxaloglycolate C4H2O6  (cytosol)
   Genes: WP_004087529 or WP_011098088

290. h c+hexACP c+malACP c→3ooctACP c+ACP c+co2 c, EC 2.3.1.86
   h c H+ + malACP c Malonyl-[acyl-carrier protein] + hexACP c Hexanoyl-ACP (n-C6:0ACP) -> co2 c CO2 CO2 + ACP c Acyl carrier protein + 3ooctACP c 3-Oxooctanoyl-[acyl-carrier protein]  (cytosol)
   Genes: WP_011098136

291. 17.0h c+6.0malcoa c+12.0nadph c+ibcoa c→6.0co2 c+7.0coa c+5.0h2o c+12.0nadp c+fa6 c, EC 2.3.1.41
   17 h c H+ + 12 nadph c Nicotinamide adenine dinucleotide phosphate - reduced + ibcoa c Isobutyryl-CoA + 6 malcoa c Malonyl CoA C24H33N7O19P3S -> 6 co2 c CO2 CO2 + 12 nadp c Nicotinamide adenine dinucleotide phosphate + fa6 c Fatty acid (iso-C16:0) + 5 h2o c H2O H2O + 7 coa c Coenzyme A  (cytosol)
   Genes: WP_014607396 and WP_012382419 and WP_004083473 and WP_004089628 and WP_004089106 and WP_004085289 and WP_011097914 and WP_011098136 and WP_004089335

292. atp c+coa c+ttdca c→amp c+ppi c+tdcoa c
   ttdca c Tetradecanoate (n-C14:0) + atp c ATP C10H12N5O13P3 + coa c Coenzyme A -> amp c AMP C10H12N5O7P + ppi c Diphosphate + tdcoa c Tetradecanoyl-CoA (n-C14:0CoA)  (cytosol)
   Genes: WP_011097553 or WP_004088285

293. h2o c+tdcoa c→coa c+h c+ttdca c, EC 3.1.2.2
   tdcoa c Tetradecanoyl-CoA (n-C14:0CoA) + h2o c H2O H2O -> h c H+ + ttdca c Tetradecanoate (n-C14:0) + coa c Coenzyme A  (cytosol)
   Genes: WP_004088074

294. 16.0h c+6.0malcoa c+11.0nadph c+ivcoa c→6.0co2 c+7.0coa c+5.0h2o c+11.0nadp c+fa9 c, EC 2.3.1.41
   16 h c H+ + 11 nadph c Nicotinamide adenine dinucleotide phosphate - reduced + ivcoa c Isovaleryl-CoA + 6 malcoa c Malonyl CoA C24H33N7O19P3S -> 6 co2 c CO2 CO2 + 11 nadp c Nicotinamide adenine dinucleotide phosphate + 5 h2o c H2O H2O + fa9 c Fatty acid (Iso-C17:1) + 7 coa c Coenzyme A  (cytosol)
   Genes: WP_014607396 and WP_012382419 and WP_004083473 and WP_004089628 and WP_004089106 and WP_004085289 and WP_011097914 and WP_011098136 and WP_004089335

295. 14.0h c+5.0malcoa c+10.0nadph c+ibcoa c→5.0co2 c+6.0coa c+4.0h2o c+10.0nadp c+fa1 c, EC 2.3.1.41
   14 h c H+ + 10 nadph c Nicotinamide adenine dinucleotide phosphate - reduced + ibcoa c Isobutyryl-CoA + 5 malcoa c Malonyl CoA C24H33N7O19P3S -> 5 co2 c CO2 CO2 + 10 nadp c Nicotinamide adenine dinucleotide phosphate + fa1 c Fatty acid (Iso-C14:0) + 4 h2o c H2O H2O + 6 coa c Coenzyme A  (cytosol)
   Genes: WP_014607396 and WP_012382419 and WP_004083473 and WP_004089628 and WP_004089106 and WP_004085289 and WP_011097914 and WP_011098136 and WP_004089335

296. h c+ps180 c→co2 c+pe180 c, EC 4.1.1.65
   h c H+ + ps180 c Phosphatidylserine (dioctadecanoyl, n-C18:0) -> co2 c CO2 CO2 + pe180 c Phosphatidylethanolamine (dioctadecanoyl, n-C18:0)  (cytosol)
   Genes: WP_011097716

297. accoa c+22.0h c+8.0malcoa c+15.0nadph c→8.0co2 c+9.0coa c+7.0h2o c+15.0nadp c+ocdcea c
   accoa c Acetyl-CoA + 22 h c H+ + 15 nadph c Nicotinamide adenine dinucleotide phosphate - reduced + 8 malcoa c Malonyl CoA C24H33N7O19P3S -> 8 co2 c CO2 CO2 + 15 nadp c Nicotinamide adenine dinucleotide phosphate + ocdcea c Octadecenoate (n-C18:1) + 7 h2o c H2O H2O + 9 coa c Coenzyme A  (cytosol)
   Genes: WP_014607396 and WP_012382419 and WP_004083473 and WP_004089628 and WP_004089106 and WP_004085289 and WP_011097914 and WP_011098136 and WP_004089335

298. 4.0h c+sufbcd 2fe2s c→2fe2s c+sufbcd c
   4 h c H+ + sufbcd 2fe2s c SufBCD with bound [2Fe-2S] cluster -> 2fe2s c [2Fe-2S] iron-sulfur cluster + sufbcd c SufBCD scaffold complex  (cytosol)
   Genes: WP_004084639 and WP_004089065 and WP_004089062 and WP_004089063

299. 2.0h c+prpp c+quln c→co2 c+nicrnt c+ppi c, EC 2.4.2.19
   2 h c H+ + prpp c 5-Phospho-alpha-D-ribose 1-diphosphate + quln c Quinolinate -> nicrnt c Nicotinate D-ribonucleotide + co2 c CO2 CO2 + ppi c Diphosphate  (cytosol)
   Genes: WP_004572874

300. h c+h2mb4p c+nadh c→dmpp c+h2o c+nad c, EC 1.17.1.2
   h c H+ + nadh c Nicotinamide adenine dinucleotide - reduced + h2mb4p c 1-hydroxy-2-methyl-2-(E)-butenyl 4-diphosphate -> nad c Nicotinamide adenine dinucleotide + dmpp c Dimethylallyl diphosphate + h2o c H2O H2O  (cytosol)
   Genes: WP_004088396

301. dmpp c+ipdp c→grdp c+ppi c, EC 2.5.1.1
   dmpp c Dimethylallyl diphosphate + ipdp c Isopentenyl diphosphate -> grdp c Geranyl diphosphate + ppi c Diphosphate  (cytosol)
   Genes: WP_011098141

302. 3c2hmp c+nad c→3c4mop c+h c+nadh c, EC 1.1.1.85
   3c2hmp c 3-Carboxy-2-hydroxy-4-methylpentanoate + nad c Nicotinamide adenine dinucleotide -> h c H+ + nadh c Nicotinamide adenine dinucleotide - reduced + 3c4mop c 3-Carboxy-4-methyl-2-oxopentanoate  (cytosol)
   Genes: WP_004087529 or WP_011098088

303. h c+oxalcoa c→co2 c+forcoa c, EC 4.1.1.8
   h c H+ + oxalcoa c Oxalyl-CoA -> co2 c CO2 CO2 + forcoa c Formyl-CoA(4-)  (cytosol)
   Genes: WP_004572809

304. h c+ps120 c→co2 c+pe120 c, EC 4.1.1.65
   h c H+ + ps120 c Phosphatidylserine (didodecanoyl, n-C12:0) -> co2 c CO2 CO2 + pe120 c Phosphatidylethanolamine (didodecanoyl, n-C12:0)  (cytosol)
   Genes: WP_011097716

305. h c+ps161 c→co2 c+pe161 c, EC 4.1.1.65
   h c H+ + ps161 c Phosphatidylserine (dihexadec-9-enoyl, n-C16:1) -> co2 c CO2 CO2 + pe161 c Phosphatidylethanolamine (dihexadec-9enoyl, n-C16:1)  (cytosol)
   Genes: WP_011097716

306. gmeACP c+h c+malACP c→ACP c+co2 c+opmeACP c
   h c H+ + malACP c Malonyl-[acyl-carrier protein] + gmeACP c Glutaryl-[acyl-carrier protein] methyl ester -> co2 c CO2 CO2 + ACP c Acyl carrier protein + opmeACP c 3-Oxo-pimeloyl-[acyl-carrier protein] methyl ester  (cytosol)
   Genes: WP_011098136

307. 2.0h c+r5p c+ura c→h2o c+psd5p c
   r5p c Alpha-D-Ribose 5-phosphate + 2 h c H+ + ura c Uracil -> psd5p c Pseudouridine 5 phosphate C9H11N2O9P + h2o c H2O H2O  (cytosol)
   Genes: WP_004087539 or WP_004089658

308. h c+oaa c→co2 c+pyr c, EC 1.1.1.38, 1.1.1.40, 4.1.1.3
   h c H+ + oaa c Oxaloacetate -> co2 c CO2 CO2 + pyr c Pyruvate  (cytosol)
   Genes: WP_004089306

309. atp c+h2o c+pyr c→amp c+2.0h c+pep c+pi c, EC 2.7.9.2
   pyr c Pyruvate + atp c ATP C10H12N5O13P3 + h2o c H2O H2O -> amp c AMP C10H12N5O7P + pi c Phosphate + 2 h c H+ + pep c Phosphoenolpyruvate  (cytosol)
   Genes: WP_011097678

310. butACP c+h c+malACP c→3ohexACP c+ACP c+co2 c, EC 2.3.1.86
   h c H+ + malACP c Malonyl-[acyl-carrier protein] + butACP c Butyryl-ACP (n-C4:0ACP) -> 3ohexACP c 3-Oxohexanoyl-[acyl-carrier protein] + co2 c CO2 CO2 + ACP c Acyl carrier protein  (cytosol)
   Genes: WP_011098136

311. 14.0h c+5.0malcoa c+10.0nadph c+2mbcoa c→5.0co2 c+6.0coa c+4.0h2o c+10.0nadp c+fa4 c, EC 2.3.1.41
   2mbcoa c 2-Methylbutanoyl-CoA + 14 h c H+ + 10 nadph c Nicotinamide adenine dinucleotide phosphate - reduced + 5 malcoa c Malonyl CoA C24H33N7O19P3S -> 5 co2 c CO2 CO2 + 10 nadp c Nicotinamide adenine dinucleotide phosphate + 4 h2o c H2O H2O + fa4 c Fatty acid (Anteiso-C15:0) + 6 coa c Coenzyme A  (cytosol)
   Genes: WP_014607396 and WP_012382419 and WP_004083473 and WP_004089628 and WP_004089106 and WP_004085289 and WP_011097914 and WP_011098136 and WP_004089335

312. h c+hdeACP c+malACP c→3ocvac11eACP c+ACP c+co2 c, EC 2.3.1.179
   hdeACP c Cis-hexadec-9-enoyl-[acyl-carrier protein] (n-C16:1) + h c H+ + malACP c Malonyl-[acyl-carrier protein] -> co2 c CO2 CO2 + ACP c Acyl carrier protein + 3ocvac11eACP c 3-oxo-cis-vacc-11-enoyl-[acyl-carrier protein]  (cytosol)
   Genes: WP_011098136

313. 3ocvac11eACP c+h c+nadph c→3hcvac11eACP c+nadp c, EC 1.1.1.100
   h c H+ + nadph c Nicotinamide adenine dinucleotide phosphate - reduced + 3ocvac11eACP c 3-oxo-cis-vacc-11-enoyl-[acyl-carrier protein] -> 3hcvac11eACP c (R)-3-hydroxy-cis-vacc-11-enoyl-[acyl-carrier protein] + nadp c Nicotinamide adenine dinucleotide phosphate  (cytosol)
   Genes: WP_004087583 or WP_012382419 or WP_004083473 or WP_004089628 or WP_004089106 or WP_004085289

314. 3hcvac11eACP c→h2o c+t3c11vaceACP c, EC 4.2.1.61
   3hcvac11eACP c (R)-3-hydroxy-cis-vacc-11-enoyl-[acyl-carrier protein] -> t3c11vaceACP c Trans-3-cis-11-vacceoyl-[acyl-carrier protein] + h2o c H2O H2O  (cytosol)
   Genes: WP_004088753 or WP_004089335

315. 2.0atp c+h c→ap4a c+ppi c
   h c H+ + 2 atp c ATP C10H12N5O13P3 -> ppi c Diphosphate + ap4a c P1,P4-Bis(5'-adenosyl) tetraphosphate  (cytosol)
   Genes: WP_004090013

316. ap4a c+h2o c→2.0adp c+2.0h c, EC 3.6.1.41
   h2o c H2O H2O + ap4a c P1,P4-Bis(5'-adenosyl) tetraphosphate -> 2 adp c ADP C10H12N5O10P2 + 2 h c H+  (cytosol)
   Genes: WP_011098001

317. fmn c+h c+nadph c→fmnh2 c+nadp c, EC 1.5.1.38, 1.5.1.39
   h c H+ + nadph c Nicotinamide adenine dinucleotide phosphate - reduced + fmn c FMN C17H19N4O9P -> nadp c Nicotinamide adenine dinucleotide phosphate + fmnh2 c Reduced FMN  (cytosol)
   Genes: WP_004089012 and WP_004089014

318. h c+malACP c+tdeACP c→3ocpalm9eACP c+ACP c+co2 c, EC 2.3.1.41
   h c H+ + malACP c Malonyl-[acyl-carrier protein] + tdeACP c Cis-tetradec-7-enoyl-[acyl-carrier protein] (n-C14:1) -> 3ocpalm9eACP c 3-oxo-cis-palm-9-eoyl-[acyl-carrier protein] + co2 c CO2 CO2 + ACP c Acyl carrier protein  (cytosol)
   Genes: WP_011098136

319. 3ocpalm9eACP c+h c+nadph c→3hcpalm9eACP c+nadp c, EC 1.1.1.100
   h c H+ + nadph c Nicotinamide adenine dinucleotide phosphate - reduced + 3ocpalm9eACP c 3-oxo-cis-palm-9-eoyl-[acyl-carrier protein] -> 3hcpalm9eACP c (R)-3-hydroxy-cis-palm-9-eoyl-[acyl-carrier protein] + nadp c Nicotinamide adenine dinucleotide phosphate  (cytosol)
   Genes: WP_004087583 or WP_012382419 or WP_004083473 or WP_004089628 or WP_004089106 or WP_004085289

320. 3hcpalm9eACP c→h2o c+t3c9palmeACP c, EC 4.2.1.61
   3hcpalm9eACP c (R)-3-hydroxy-cis-palm-9-eoyl-[acyl-carrier protein] -> h2o c H2O H2O + t3c9palmeACP c Trans-3-cis-9-palmitoleoyl-[acyl-carrier protein]  (cytosol)
   Genes: WP_004088753 or WP_004089335

321. accoa c+19.0h c+7.0malcoa c+13.0nadph c→7.0co2 c+8.0coa c+6.0h2o c+hdcea c+13.0nadp c
   accoa c Acetyl-CoA + 19 h c H+ + 13 nadph c Nicotinamide adenine dinucleotide phosphate - reduced + 7 malcoa c Malonyl CoA C24H33N7O19P3S -> 7 co2 c CO2 CO2 + 13 nadp c Nicotinamide adenine dinucleotide phosphate + hdcea c Hexadecenoate (n-C16:1) + 6 h2o c H2O H2O + 8 coa c Coenzyme A  (cytosol)
   Genes: WP_014607396 and WP_012382419 and WP_004083473 and WP_004089628 and WP_004089106 and WP_004085289 and WP_011097914 and WP_011098136 and WP_004089335

322. h c+orot5p c→co2 c+ump c, EC 4.1.1.23
   h c H+ + orot5p c Orotidine 5'-phosphate -> co2 c CO2 CO2 + ump c UMP C9H11N2O9P  (cytosol)
   Genes: WP_011097479

323. atp c+ump c⇌adp c+udp c, EC 2.7.4.22, 2.7.4.14, 2.7.4.4
   atp c ATP C10H12N5O13P3 + ump c UMP C9H11N2O9P <-> adp c ADP C10H12N5O10P2 + udp c UDP C9H11N2O12P2  (cytosol)
   Genes: WP_004088434 or WP_004089310

324. atp c+udp c⇌adp c+utp c, EC 2.7.4.6
   udp c UDP C9H11N2O12P2 + atp c ATP C10H12N5O13P3 <-> utp c UTP C9H11N2O15P3 + adp c ADP C10H12N5O10P2  (cytosol)
   Genes: WP_004083578 or WP_004087997

325. h2o c+utp c→h c+ppi c+ump c, EC 3.6.1.8, 3.6.1.9
   utp c UTP C9H11N2O15P3 + h2o c H2O H2O -> h c H+ + ppi c Diphosphate + ump c UMP C9H11N2O9P  (cytosol)
   Genes: WP_011097520

326. h c+h2o c+5mcsn c→nh4 c+thym c, EC 3.5.4.1
   h c H+ + 5mcsn c 5-Methylcytosine + h2o c H2O H2O -> thym c Thymine C5H6N2O2 + nh4 c Ammonium  (cytosol)
   Genes: WP_011097581

327. atp c+cdg c+nh4 c→adp c+h c+h2o c+pi c+preq0 c, EC 6.3.4.20
   cdg c 7-deaza-7-carboxyguanine + atp c ATP C10H12N5O13P3 + nh4 c Ammonium -> pi c Phosphate + adp c ADP C10H12N5O10P2 + h c H+ + h2o c H2O H2O + preq0 c 7-cyano-7-carbaguanine  (cytosol)
   Genes: WP_004089734

328. h c+ps141 c→co2 c+pe141 c
   h c H+ + ps141 c Phosphatidylserine (ditetradec-7-enoyl, n-C14:1) -> co2 c CO2 CO2 + pe141 c Phosphatidylethanolamine (ditetradec-7-enoyl, n-C14:1)  (cytosol)
   Genes: WP_011097716

329. h c+malACP c+malcoame c→co2 c+coa c+ogmeACP c
   h c H+ + malACP c Malonyl-[acyl-carrier protein] + malcoame c Malonyl-CoA methyl ester -> co2 c CO2 CO2 + ogmeACP c 3-Oxo-glutaryl-[acyl-carrier protein] methyl ester + coa c Coenzyme A  (cytosol)
   Genes: WP_011097914

330. h c+malACP c+palmACP c→3ooctdACP c+ACP c+co2 c, EC 2.3.1.41
   h c H+ + malACP c Malonyl-[acyl-carrier protein] + palmACP c Palmitoyl-ACP (n-C16:0ACP) -> 3ooctdACP c 3-Oxooctadecanoyl-[acyl-carrier protein] + co2 c CO2 CO2 + ACP c Acyl carrier protein  (cytosol)
   Genes: WP_011098136

331. h c+msa c+nadph c→3hpp c+nadp c, EC 1.1.1.298
   h c H+ + nadph c Nicotinamide adenine dinucleotide phosphate - reduced + msa c Malonate semialdehyde -> 3hpp c 3-Hydroxypropanoate + nadp c Nicotinamide adenine dinucleotide phosphate  (cytosol)
   Genes: WP_004087583

332. 23ddhb c+nad c⇌23dhb c+h c+nadh c, EC 1.3.1.28
   nad c Nicotinamide adenine dinucleotide + 23ddhb c 2,3-Dihydro-2,3-dihydroxybenzoate <-> h c H+ + nadh c Nicotinamide adenine dinucleotide - reduced + 23dhb c 2,3-Dihydroxybenzoate  (cytosol)
   Genes: WP_004083473 or WP_004089628 or WP_004085289

333. dadp c+h c+pep c→datp c+pyr c, EC 2.7.1.40
   h c H+ + dadp c DADP C10H12N5O9P2 + pep c Phosphoenolpyruvate -> datp c DATP C10H12N5O12P3 + pyr c Pyruvate  (cytosol)
   Genes: WP_004088137

334. datp c+h2o c→damp c+h c+ppi c, EC 3.6.1.9, 3.6.1.19
   datp c DATP C10H12N5O12P3 + h2o c H2O H2O -> h c H+ + ppi c Diphosphate + damp c DAMP C10H12N5O6P  (cytosol)
   Genes: WP_011097520

335. atp c+damp c⇌adp c+dadp c, EC 2.7.4.3, 2.7.4.11, 2.7.4.13
   damp c DAMP C10H12N5O6P + atp c ATP C10H12N5O13P3 <-> adp c ADP C10H12N5O10P2 + dadp c DADP C10H12N5O9P2  (cytosol)
   Genes: WP_004087997

336. atp c+dadp c⇌adp c+datp c, EC 2.7.4.6
   dadp c DADP C10H12N5O9P2 + atp c ATP C10H12N5O13P3 <-> adp c ADP C10H12N5O10P2 + datp c DATP C10H12N5O12P3  (cytosol)
   Genes: WP_004083578 or WP_004087997

337. datp c+gmp c⇌dadp c+gdp c, EC 2.7.4.8
   gmp c GMP C10H12N5O8P + datp c DATP C10H12N5O12P3 <-> gdp c GDP C10H12N5O11P2 + dadp c DADP C10H12N5O9P2  (cytosol)
   Genes: WP_004089000

338. damp c+h2o c→dad 2 c+pi c, EC 3.1.3.5, 3.1.3.89
   damp c DAMP C10H12N5O6P + h2o c H2O H2O -> pi c Phosphate + dad 2 c Deoxyadenosine  (cytosol)
   Genes: WP_004084374

339. accoa c+h c+malACP c→actACP c+co2 c+coa c, EC 2.3.1.180
   accoa c Acetyl-CoA + h c H+ + malACP c Malonyl-[acyl-carrier protein] -> actACP c Acetoacetyl-ACP + co2 c CO2 CO2 + coa c Coenzyme A  (cytosol)
   Genes: WP_011097914

340. accoa c+17.0h c+6.0malcoa c+12.0nadph c→6.0co2 c+7.0coa c+5.0h2o c+12.0nadp c+ttdca c, EC 2.3.1.41
   accoa c Acetyl-CoA + 17 h c H+ + 12 nadph c Nicotinamide adenine dinucleotide phosphate - reduced + 6 malcoa c Malonyl CoA C24H33N7O19P3S -> 6 co2 c CO2 CO2 + 12 nadp c Nicotinamide adenine dinucleotide phosphate + ttdca c Tetradecanoate (n-C14:0) + 5 h2o c H2O H2O + 7 coa c Coenzyme A  (cytosol)
   Genes: WP_014607396 and WP_012382419 and WP_004083473 and WP_004089628 and WP_004089106 and WP_004085289 and WP_011097914 and WP_011098136 and WP_004089335

341. h c+nadph c+ribflv c→nadp c+rbflvrd c, EC 1.5.1.30, 1.5.1.41
   h c H+ + nadph c Nicotinamide adenine dinucleotide phosphate - reduced + ribflv c Riboflavin C17H20N4O6 -> rbflvrd c Reduced riboflavin + nadp c Nicotinamide adenine dinucleotide phosphate  (cytosol)
   Genes: WP_004089012 and WP_004089014

342. nad c+tartr L c⇌h c+nadh c+oxglyc c, EC 1.1.1.93
   nad c Nicotinamide adenine dinucleotide + tartr L c L-tartrate <-> h c H+ + nadh c Nicotinamide adenine dinucleotide - reduced + oxglyc_c_Oxaloglycolate C4H2O6  (cytosol)
   Genes: WP_004087529 or WP_011098088

343. adp c+h c+pep c→atp c+pyr c, EC 2.7.1.40
   adp c ADP C10H12N5O10P2 + h c H+ + pep c Phosphoenolpyruvate -> pyr c Pyruvate + atp c ATP C10H12N5O13P3  (cytosol)
   Genes: WP_004088137

344. 17.0h c+6.0malcoa c+12.0nadph c+2mbcoa c→6.0co2 c+7.0coa c+5.0h2o c+12.0nadp c+fa12 c, EC 2.3.1.41
   2mbcoa c 2-Methylbutanoyl-CoA + 17 h c H+ + 12 nadph c Nicotinamide adenine dinucleotide phosphate - reduced + 6 malcoa c Malonyl CoA C24H33N7O19P3S -> 6 co2 c CO2 CO2 + 12 nadp c Nicotinamide adenine dinucleotide phosphate + fa12 c Fatty acid (Anteiso-C17:0) + 5 h2o c H2O H2O + 7 coa c Coenzyme A  (cytosol)
   Genes: WP_014607396 and WP_012382419 and WP_004083473 and WP_004089628 and WP_004089106 and WP_004085289 and WP_011097914 and WP_011098136 and WP_004089335

345. e4p c+h2o c+nad c⇌4per c+2.0h c+nadh c, EC 1.2.1.72
   nad c Nicotinamide adenine dinucleotide + h2o c H2O H2O + e4p c D-Erythrose 4-phosphate <-> 2 h c H+ + nadh c Nicotinamide adenine dinucleotide - reduced + 4per c 4-Phospho-D-erythronate  (cytosol)
   Genes: WP_004089784

346. gdp c+h c+man1p c→gdpmann c+pi c, EC 2.7.7.22
   gdp c GDP C10H12N5O11P2 + h c H+ + man1p c D-Mannose 1-phosphate -> pi c Phosphate + gdpmann c GDP-D-mannose  (cytosol)
   Genes: WP_011097545

347. gdpmann c⇌gdpgal c
   gdpmann c GDP-D-mannose <-> gdpgal c GDP-L-galactose  (cytosol)
   Genes: WP_004088689 or WP_004088268

348. gdpmann c→gdpddman c+h2o c, EC 4.2.1.47
   gdpmann c GDP-D-mannose -> gdpddman c GDP-4-dehydro-6-deoxy-D-mannose + h2o c H2O H2O  (cytosol)
   Genes: WP_004083513

349. h c+h2o c+25dhpp c→5apru c+nh4 c
   h c H+ + 25dhpp c 2 5 Diamino 6 hydroxy 4 5 phosphoribosylamino pyrimidine C9H14N5O8P + h2o c H2O H2O -> 5apru c 5-Amino-6-(5'-phosphoribosylamino)uracil + nh4 c Ammonium  (cytosol)
   Genes: WP_004089675

350. atp c+nh4 c+xmp c→amp c+gmp c+2.0h c+ppi c, EC 6.3.5.2
   atp c ATP C10H12N5O13P3 + nh4 c Ammonium + xmp c Xanthosine 5'-phosphate -> amp c AMP C10H12N5O7P + 2 h c H+ + gmp c GMP C10H12N5O8P + ppi c Diphosphate  (cytosol)
   Genes: WP_004088421

351. gmp c+h2o c→gsn c+pi c, EC 3.1.3.5
   gmp c GMP C10H12N5O8P + h2o c H2O H2O -> pi c Phosphate + gsn c Guanosine  (cytosol)
   Genes: WP_004084374

352. atp c+gmp c⇌adp c+gdp c, EC 2.7.4.8
   gmp c GMP C10H12N5O8P + atp c ATP C10H12N5O13P3 <-> adp c ADP C10H12N5O10P2 + gdp c GDP C10H12N5O11P2  (cytosol)
   Genes: WP_004089000

353. h c+pphn c→co2 c+h2o c+phpyr c, EC 4.2.1.91, 4.2.1.51
   h c H+ + pphn c Prephenate -> phpyr c Phenylpyruvate + co2 c CO2 CO2 + h2o c H2O H2O  (cytosol)
   Genes: WP_004091077

354. akg c+phe L c⇌glu L c+phpyr c, EC 2.6.1.57, 2.6.1.5, 2.6.1.1, 2.6.1.9
   akg c 2-Oxoglutarate + phe L c L-Phenylalanine <-> phpyr c Phenylpyruvate + glu L c L-Glutamate  (cytosol)
   Genes: WP_011097801 or WP_004085070 or WP_004083408 or WP_004088317

355. glu L c+2kmb c→akg c+met L c, EC 2.6.1.57, 2.6.1.5
   glu L c L-Glutamate + 2kmb c 2-keto-4-methylthiobutyrate -> akg c 2-Oxoglutarate + met L c L-Methionine  (cytosol)
   Genes: WP_004085070

356. akg c+orn L c→glu L c+glu5sa c, EC 2.6.1.13
   akg c 2-Oxoglutarate + orn__L_c_L Ornithine C5H13N2O2 -> glu L c L-Glutamate + glu5sa c L-Glutamate 5-semialdehyde  (cytosol)
   Genes: WP_004089174

357. glu L c+imacp c→akg c+hisp c, EC 2.6.1.9
   glu L c L-Glutamate + imacp c 3-(Imidazol-4-yl)-2-oxopropyl phosphate -> akg c 2-Oxoglutarate + hisp c L-Histidinol phosphate  (cytosol)
   Genes: WP_004083408

358. glu L c+2oxoadp c←akg c+L2aadp c, EC 2.6.1.39
   akg c 2-Oxoglutarate + L2aadp c L 2 Aminoadipate C6H10NO4 -> glu L c L-Glutamate + 2oxoadp c 2 Oxoadipate C6H6O5  (cytosol)
   Genes: WP_004088476

359. h2o c+hisp c→histd c+pi c, EC 3.1.3.15
   hisp c L-Histidinol phosphate + h2o c H2O H2O -> pi c Phosphate + histd c L-Histidinol  (cytosol)
   Genes: WP_004088316

360. h2o c+histd c+2.0nad c→3.0h c+his L c+2.0nadh c, EC 1.1.1.23
   histd c L-Histidinol + 2 nad c Nicotinamide adenine dinucleotide + h2o c H2O H2O -> 3 h c H+ + 2 nadh c Nicotinamide adenine dinucleotide - reduced + his L c L-Histidine  (cytosol)
   Genes: WP_011098024

361. 2.0glx c+h c→co2 c+2h3opp c, EC 4.1.1.47
   h c H+ + 2 glx c Glyoxylate -> co2 c CO2 CO2 + 2h3opp c 2 Hydroxy 3 oxopropanoate C3H3O4  (cytosol)
   Genes: WP_004572809

362. h c+h2s c+ser L c→cys L c+h2o c
   h c H+ + h2s c Hydrogen sulfide + ser L c L-Serine -> cys L c L-Cysteine + h2o c H2O H2O  (cytosol)
   Genes: WP_004088693

363. cys L c+iscs c→ala L c+iscssh c
   iscs c IscS sulfur acceptor protein + cys L c L-Cysteine -> iscssh c IscS with bound sulfur + ala L c L-Alanine  (cytosol)
   Genes: WP_004089067

364. ala L c+atp c+uamr c→adp c+h c+pi c+uama c, EC 6.3.2.8
   uamr c UDP-N-acetylmuramate + ala L c L-Alanine + atp c ATP C10H12N5O13P3 -> pi c Phosphate + adp c ADP C10H12N5O10P2 + h c H+ + uama c UDP-N-acetylmuramoyl-L-alanine  (cytosol)
   Genes: WP_004090503 or WP_004087995

365. atp c+glu D c+uama c→adp c+h c+pi c+uamag c, EC 6.3.2.9
   uama c UDP-N-acetylmuramoyl-L-alanine + glu D c D-Glutamate + atp c ATP C10H12N5O13P3 -> pi c Phosphate + adp c ADP C10H12N5O10P2 + h c H+ + uamag c UDP-N-acetylmuramoyl-L-alanyl-D-glutamate  (cytosol)
   Genes: WP_004090031

366. 26dap M c+atp c+uamag c→adp c+h c+pi c+ugmd c, EC 6.3.2.13
   26dap M c Meso-2,6-Diaminoheptanedioate + atp c ATP C10H12N5O13P3 + uamag c UDP-N-acetylmuramoyl-L-alanyl-D-glutamate -> pi c Phosphate + adp c ADP C10H12N5O10P2 + h c H+ + ugmd c UDP-N-acetylmuramoyl-L-alanyl-D-gamma-glutamyl-meso-2,6-diaminopimelate  (cytosol)
   Genes: WP_011098288

367. ala L c+pydx5p c→pyam5p c+pyr c
   pydx5p c Pyridoxal 5'-phosphate + ala L c L-Alanine -> pyam5p c Pyridoxamine 5'-phosphate + pyr c Pyruvate  (cytosol)
   Genes: WP_012382734

368. cys L c+suchms c→cyst L c+h c+succ c, EC 2.5.1.48
   suchms c O-Succinyl-L-homoserine + cys L c L-Cysteine -> h c H+ + cyst L c L-Cystathionine + succ c Succinate  (cytosol)
   Genes: WP_004088196

369. cyst L c+h2o c→hcys L c+nh4 c+pyr c, EC 4.4.1.8
   cyst L c L-Cystathionine + h2o c H2O H2O -> hcys L c L-Homocysteine + pyr c Pyruvate + nh4 c Ammonium  (cytosol)
   Genes: WP_004088196

370. atp c+nh4 c+utp c→adp c+ctp c+2.0h c+pi c, EC 6.3.4.2
   utp c UTP C9H11N2O15P3 + atp c ATP C10H12N5O13P3 + nh4 c Ammonium -> pi c Phosphate + adp c ADP C10H12N5O10P2 + 2 h c H+ + ctp c CTP C9H12N3O14P3  (cytosol)
   Genes: WP_004090560

371. 4ppan c+ctp c+cys L c→4ppcys c+cmp c+h c+ppi c, EC 6.3.2.5
   4ppan c D-4'-Phosphopantothenate + ctp c CTP C9H12N3O14P3 + cys L c L-Cysteine -> h c H+ + cmp c CMP C9H12N3O8P + ppi c Diphosphate + 4ppcys c N-((R)-4-Phosphopantothenoyl)-L-cysteine  (cytosol)
   Genes: WP_011097509

372. ctp c+h2o c→cmp c+h c+ppi c, EC 3.6.1.8, 3.6.1.9, 3.6.1.65
   ctp c CTP C9H12N3O14P3 + h2o c H2O H2O -> h c H+ + cmp c CMP C9H12N3O8P + ppi c Diphosphate  (cytosol)
   Genes: WP_011097520

373. 4ppan c+ctp c+cys L c→4ppcys c+cdp c+h c+pi c, EC 6.3.2.5
   4ppan c D-4'-Phosphopantothenate + ctp c CTP C9H12N3O14P3 + cys L c L-Cysteine -> pi c Phosphate + h c H+ + cdp c CDP C9H12N3O11P2 + 4ppcys c N-((R)-4-Phosphopantothenoyl)-L-cysteine  (cytosol)
   Genes: WP_011097509

374. atp c+cys L c+trnacys c→amp c+cystrna c+ppi c, EC 6.1.1.15, 6.1.1.16
   trnacys c TRNA(Cys) + atp c ATP C10H12N5O13P3 + cys L c L-Cysteine -> amp c AMP C10H12N5O7P + cystrna c L-Cysteinyl-tRNA(Cys) + ppi c Diphosphate  (cytosol)
   Genes: WP_004087897

375. cys L c+h2o c→h2s c+nh4 c+pyr c, EC 4.4.1.8, 4.4.1.1, 4.4.1.28
   cys L c L-Cysteine + h2o c H2O H2O -> pyr c Pyruvate + h2s c Hydrogen sulfide + nh4 c Ammonium  (cytosol)
   Genes: WP_004088196

376. acser c+h2s c→ac c+cys L c+h c, EC 2.5.1.65, 2.5.1.47
   acser c O-Acetyl-L-serine + h2s c Hydrogen sulfide -> ac c Acetate + h c H+ + cys L c L-Cysteine  (cytosol)
   Genes: WP_004088146

377. atp c+his L c+trnahis c→amp c+histrna c+ppi c, EC 6.1.1.21
   his L c L-Histidine + trnahis c TRNA(His) + atp c ATP C10H12N5O13P3 -> amp c AMP C10H12N5O7P + ppi c Diphosphate + histrna c L-Histidyl-tRNA(His)  (cytosol)
   Genes: WP_011098026

378. nadh c+2.0no c+2.0o2 c→h c+nad c+2.0no3 c, EC 1.14.12.17
   nadh c Nicotinamide adenine dinucleotide - reduced + 2 no c Nitric oxide + 2 o2 c O2 O2 -> h c H+ + nad c Nicotinamide adenine dinucleotide + 2 no3 c Nitrate  (cytosol)
   Genes: WP_004087135

379. h2o c+imp c+nad c→h c+nadh c+xmp c, EC 1.1.1.205
   imp c IMP C10H11N4O8P + nad c Nicotinamide adenine dinucleotide + h2o c H2O H2O -> h c H+ + nadh c Nicotinamide adenine dinucleotide - reduced + xmp c Xanthosine 5'-phosphate  (cytosol)
   Genes: WP_004088422

380. h2o c+xmp c→pi c+xtsn c, EC 3.1.3.5
   h2o c H2O H2O + xmp c Xanthosine 5'-phosphate -> pi c Phosphate + xtsn c Xanthosine  (cytosol)
   Genes: WP_004084374

381. atp c+gln L c+h2o c+xmp c→amp c+glu L c+gmp c+2.0h c+ppi c, EC 6.3.5.2
   atp c ATP C10H12N5O13P3 + h2o c H2O H2O + xmp c Xanthosine 5'-phosphate + gln L c L-Glutamine -> amp c AMP C10H12N5O7P + 2 h c H+ + gmp c GMP C10H12N5O8P + glu L c L-Glutamate + ppi c Diphosphate  (cytosol)
   Genes: WP_004088421